One subsystem of 2702.514 (emmamglass/ProbioticsAndWomensHealth), a genome-scale metabolic model of Gardnerella vaginalis: 4 reactions and 4 genes.
The model file names no subsystems; reactions are grouped by the subsystem or pathway that their identifiers have in BiGG, VMH, KEGG or MetaCyc, so a group may be only a fragment of its pathway.
Gene identifiers with a prefix, such as hde:HDEF_2129, appear to be sequence matches in KEGG and can belong to other species.

reaction | equation | compartment | EC | gene rule | PMID
Glyoxalase Ii | (R)-S-Lactoylglutathione + H2O <=> GSH + D-Lactate + H+ | cytosol | 3.1.2.6 | hde:HDEF_2129 | -
Pyruvate Formate Lyase | CoA + Pyruvate <=> Acetyl-CoA + Formate | cytosol | 2.3.1.54 | gvg:HMPREF0421_20633 | -
NTP:pyruvate O2-phosphotransferase | NTP + Pyruvate <=> NDP + Phosphoenolpyruvate + H+ | cytosol | 2.7.1.40 | gvg:HMPREF0421_20976 | -
Phosphoenolpyruvate Carboxylase | H2O + CO2 + Phosphoenolpyruvate <=> Oxaloacetate + Phosphate + H+ | cytosol | 4.1.1.31 | gvg:HMPREF0421_20155 | -

Genes: hde:HDEF_2129, gvg:HMPREF0421_20633, gvg:HMPREF0421_20155, gvg:HMPREF0421_20976

Subsystem: Pyruvate metabolism